AGORA2 Bacteroides vulgatus ERR2221272: Transport, periplasmatic
Organism: Bacteroides vulgatus ERR2221272
235 reactions.

1. (S)-propane-1,2-diol diffusion extracellular to periplasm
   (S)-propane-1,2-diol [extracellular space] <=> (S)-propane-1,2-diol [periplasm]

2. S-Propane-1,2-diol facilitated transport, periplasmatic
   (S)-propane-1,2-diol [periplasm] <=> (S)-propane-1,2-diol [cytosol]

3. meso-2,6-Diaminoheptanedioate diffusion extracellular to periplasm
   meso-2,6-Diaminoheptanedioate [extracellular space] <=> meso-2,6-Diaminoheptanedioate [periplasm]

4. M-diaminopimelic acid ABC transport, periplasmatic
   meso-2,6-Diaminoheptanedioate [periplasm] + ATP [cytosol] + H2O [cytosol] => meso-2,6-Diaminoheptanedioate [cytosol] + ADP [cytosol] + H+ [cytosol] + phosphate [cytosol]

5. 2-Oxobutanoate diffusion extracellular to periplasm
   2-Oxobutanoate [extracellular space] <=> 2-Oxobutanoate [periplasm]

6. 2-Oxobutanoate transport via proton symport, reversible, periplasmatic
   2-Oxobutanoate [periplasm] + H+ [periplasm] <=> 2-Oxobutanoate [cytosol] + H+ [cytosol]

7. 4-Aminobutanoate diffusion extracellular to periplasm
   4-Aminobutanoate [extracellular space] <=> 4-Aminobutanoate [periplasm]

8. Transport of 4-Aminobutyrate  via Proton Symport, Reversible, periplasmatic
   4-Aminobutanoate [periplasm] + H+ [periplasm] <=> 4-Aminobutanoate [cytosol] + H+ [cytosol]

9. 7-Dehydrochenodeoxycholate diffusion extracellular to periplasm
   7-Dehydrochenodeoxycholate [extracellular space] <=> 7-Dehydrochenodeoxycholate [periplasm]

10. 3alpha,12alpha-Dihydroxy-7-oxo-5beta-cholanate diffusion extracellular to periplasm
   3alpha,12alpha-Dihydroxy-7-oxo-5beta-cholanate [extracellular space] <=> 3alpha,12alpha-Dihydroxy-7-oxo-5beta-cholanate [periplasm]

11. Bile acid transport, 7-Dehydrocholate, periplasmatic
   3alpha,12alpha-Dihydroxy-7-oxo-5beta-cholanate [periplasm] + H+ [periplasm] <=> 3alpha,12alpha-Dihydroxy-7-oxo-5beta-cholanate [cytosol] + H+ [cytosol]

12. N-acetyl-D-galactosamine diffusion extracellular to periplasm
   N-acetyl-D-galactosamine [extracellular space] <=> N-acetyl-D-galactosamine [periplasm]

13. N-acetylgalactosamine reversible transport via proton symport, periplasmatic
   N-acetyl-D-galactosamine [periplasm] + H+ [periplasm] <=> N-acetyl-D-galactosamine [cytosol] + H+ [cytosol]

14. N-acetyl-D-glucosamine diffusion extracellular to periplasm
   N-acetyl-D-glucosamine [extracellular space] <=> N-acetyl-D-glucosamine [periplasm]

15. acgam[c] transport via proton symport, periplasmatic
   N-acetyl-D-glucosamine [periplasm] + H+ [periplasm] <=> N-acetyl-D-glucosamine [cytosol] + H+ [cytosol]

16. N-acetylneuraminate diffusion extracellular to periplasm
   N-acetylneuraminate [extracellular space] <=> N-acetylneuraminate [periplasm]

17. N-acetylneuraminic acid uptake via ABC transporter, periplasmatic
   N-acetylneuraminate [periplasm] + ATP [cytosol] + H2O [cytosol] => N-acetylneuraminate [cytosol] + ADP [cytosol] + H+ [cytosol] + phosphate [cytosol]

18. acetate diffusion extracellular to periplasm
   Acetate [extracellular space] <=> Acetate [periplasm]

19. acetate transporter, periplasmatic
   Acetate [periplasm] <=> Acetate [cytosol]

20. Adenine diffusion extracellular to periplasm
   Adenine [extracellular space] <=> Adenine [periplasm]

21. Adenosine diffusion extracellular to periplasm
   Adenosine [extracellular space] <=> Adenosine [periplasm]

22. Adenosine Transport Cnt3, periplasmatic
   Adenosine [periplasm] + H+ [periplasm] <=> Adenosine [cytosol] + H+ [cytosol]

23. Adenosylcobalamin diffusion extracellular to periplasm
   Adenosylcobalamin [extracellular space] <=> Adenosylcobalamin [periplasm]

24. Adenosylcobalamin transport via ABC system, periplasmatic
   Adenosylcobalamin [periplasm] + ATP [cytosol] + H2O [cytosol] => Adenosylcobalamin [cytosol] + ADP [cytosol] + H+ [cytosol] + phosphate [cytosol]

25. L-alanine diffusion extracellular to periplasm
   L-alanine [extracellular space] <=> L-alanine [periplasm]

26. L-Alanine Reversible Transport via Proton Symport, periplasmatic
   L-alanine [periplasm] + H+ [periplasm] <=> L-alanine [cytosol] + H+ [cytosol]

27. Amylopectin, 900 repeat units diffusion extracellular to periplasm
   Amylopectin, 900 repeat units [extracellular space] <=> Amylopectin, 900 repeat units [periplasm]

28. amylose (n=300 repeat units, alpha-1,4-glc) diffusion extracellular to periplasm
   amylose (n=300 repeat units, alpha-1,4-glc) [extracellular space] <=> amylose (n=300 repeat units, alpha-1,4-glc) [periplasm]

29. Arabinoxylan, 30 xyl_D, 18 arab_L, 3 gal, 3 glc_D diffusion extracellular to periplasm
   Arabinoxylan [extracellular space] <=> Arabinoxylan [periplasm]

30. Arabinotriose diffusion extracellular to periplasm
   Arabinotriose [extracellular space] <=> Arabinotriose [periplasm]

31. L-arabinose diffusion extracellular to periplasm
   L-arabinose [extracellular space] <=> L-arabinose [periplasm]

32. L-arabinose transport via ABC system, periplasmatic, EC 3.6.3.17
   L-arabinose [periplasm] + ATP [cytosol] + H2O [cytosol] => ADP [cytosol] + L-arabinose [cytosol] + H+ [cytosol] + phosphate [cytosol]

33. L-arabinose transport via proton symport, periplasmatic
   L-arabinose [periplasm] + H+ [periplasm] <=> L-arabinose [cytosol] + H+ [cytosol]

34. Arsenobetaine diffusion extracellular to periplasm
   Arsenobetaine [extracellular space] <=> Arsenobetaine [periplasm]

35. arsenobetaine transport in via ABC system, periplasmatic
   Arsenobetaine [periplasm] + ATP [cytosol] + H2O [cytosol] => ADP [cytosol] + Arsenobetaine [cytosol] + H+ [cytosol] + phosphate [cytosol]

36. Benzamide transport via proton symport, periplasm
   Benzamide [periplasm] + H+ [periplasm] <=> Benzamide [cytosol] + H+ [cytosol]

37. beta-glucuronidase reaction product export Benzoate, periplasmatic
   benzoate [cytosol] => benzoate [periplasm]

38. benzoate diffusion extracellular to periplasm
   benzoate [extracellular space] <=> benzoate [periplasm]

39. chenodeoxycholate diffusion extracellular to periplasm
   chenodeoxycholate [extracellular space] <=> chenodeoxycholate [periplasm]

40. Bile acid transport, chenodeoxycholate, periplasmatic
   chenodeoxycholate [periplasm] + H+ [periplasm] <=> chenodeoxycholate [cytosol] + H+ [cytosol]

41. calcium(2+) diffusion extracellular to periplasm, EC 3.6.3.8
   calcium(2+) [extracellular space] <=> calcium(2+) [periplasm]

42. Calcium transport via proton antiport, irreversible, periplasmatic
   calcium(2+) [periplasm] + H+ [cytosol] => calcium(2+) [cytosol] + H+ [periplasm]

43. Cob(I)alamin diffusion extracellular to periplasm
   Cob(I)alamin [extracellular space] <=> Cob(I)alamin [periplasm]

44. Cob(1)alamin transport via ABC system, periplasmatic, EC 3.6.3.33
   ATP [cytosol] + Cob(I)alamin [periplasm] + H2O [cytosol] => ADP [cytosol] + Cob(I)alamin [cytosol] + H+ [cytosol] + phosphate [cytosol]

45. Cob(II)alamin diffusion extracellular to periplasm
   Cob(II)alamin [extracellular space] <=> Cob(II)alamin [periplasm]

46. Cob(II)alamin transport via ABC system, periplasmatic
   ATP [cytosol] + Cob(II)alamin [periplasm] + H2O [cytosol] => ADP [cytosol] + Cob(II)alamin [cytosol] + H+ [cytosol] + phosphate [cytosol]

47. cadmium transport out via ABC system, periplasmatic
   ATP [cytosol] + Cadmium [cytosol] + H2O [cytosol] => ADP [cytosol] + Cadmium [periplasm] + H+ [cytosol] + phosphate [cytosol]

48. Cadmium diffusion extracellular to periplasm
   Cadmium [extracellular space] <=> Cadmium [periplasm]

49. Cholate diffusion extracellular to periplasm
   Cholate [extracellular space] <=> Cholate [periplasm]

50. Bile acid transport, cholate, periplasmatic
   Cholate [periplasm] + H+ [periplasm] <=> Cholate [cytosol] + H+ [cytosol]

51. Chloride diffusion extracellular to periplasm
   Chloride [extracellular space] <=> Chloride [periplasm]

52. Major Facilitator(MFS) TCDB:2.A.1.14.6, periplasmatic
   Chloride [periplasm] <=> Chloride [cytosol]

53. carbon dioxide diffusion extracellular to periplasm
   CO2 [extracellular space] <=> CO2 [periplasm]

54. CO2 Transporter via Diffusion, periplasmatic
   CO2 [periplasm] <=> CO2 [cytosol]

55. Co2+ diffusion extracellular to periplasm
   Co2+ [extracellular space] <=> Co2+ [periplasm]

56. cobalt transport in/out via permease (no H+), periplasmatic
   Co2+ [cytosol] <=> Co2+ [periplasm]

57. Core 2 diffusion extracellular to periplasm
   Core 2 [extracellular space] <=> Core 2 [periplasm]

58. Core 3 diffusion extracellular to periplasm
   Core 3 [extracellular space] <=> Core 3 [periplasm]

59. Core 4 diffusion extracellular to periplasm
   Core 4 [extracellular space] <=> Core 4 [periplasm]

60. Core 5 diffusion extracellular to periplasm
   Core 5 [extracellular space] <=> Core 5 [periplasm]

61. Core 6 diffusion extracellular to periplasm
   Core 6 [extracellular space] <=> Core 6 [periplasm]

62. Core 7 diffusion extracellular to periplasm
   Core 7 [extracellular space] <=> Core 7 [periplasm]

63. Core 8 diffusion extracellular to periplasm
   Core 8 [extracellular space] <=> Core 8 [periplasm]

64. chromate transport out via proton antiport, periplasmatic
   chromate [cytosol] + H+ [periplasm] <=> chromate [periplasm] + H+ [cytosol]

65. chromate diffusion extracellular to periplasm
   chromate [extracellular space] <=> chromate [periplasm]

66. crotonobetaine diffusion extracellular to periplasm
   crotonobetaine [extracellular space] <=> crotonobetaine [periplasm]

67. Crotono-betaine ABC transport, periplasmatic
   ATP [cytosol] + crotonobetaine [periplasm] + H2O [cytosol] => ADP [cytosol] + crotonobetaine [cytosol] + H+ [cytosol] + phosphate [cytosol]

68. Cu2+ diffusion extracellular to periplasm
   Cu2+ [extracellular space] <=> Cu2+ [periplasm]

69. Copper transport via ABC system, periplasmatic
   ATP [cytosol] + Cu2+ [periplasm] + H2O [cytosol] => ADP [cytosol] + Cu2+ [cytosol] + H+ [cytosol] + phosphate [cytosol]

70. Copper export via ATPase, periplasmatic
   ATP [cytosol] + Cu2+ [cytosol] + H2O [cytosol] => ADP [cytosol] + Cu2+ [periplasm] + H+ [cytosol] + phosphate [cytosol]

71. L-cysteine diffusion extracellular to periplasm
   L-cysteine [extracellular space] <=> L-cysteine [periplasm]

72. Deoxycholate exporter, periplasmatic
   deoxycholic acid [cytosol] + H+ [cytosol] <=> deoxycholic acid [periplasm] + H+ [periplasm]

73. deoxycholic acid diffusion extracellular to periplasm
   deoxycholic acid [extracellular space] <=> deoxycholic acid [periplasm]

74. Dextrin diffusion extracellular to periplasm
   Dextrin [extracellular space] <=> Dextrin [periplasm]

75. Dextrin uptake via ABC transporter, periplasmatic
   ATP [cytosol] + Dextrin [periplasm] + H2O [cytosol] => ADP [cytosol] + Dextrin [cytosol] + H+ [cytosol] + phosphate [cytosol]

76. disialyl-T antigen diffusion extracellular to periplasm
   disialyl-T antigen [extracellular space] <=> disialyl-T antigen [periplasm]

77. F1alpha diffusion extracellular to periplasm
   F1alpha [extracellular space] <=> F1alpha [periplasm]

78. Fe2+ diffusion extracellular to periplasm
   Fe2+ [extracellular space] <=> Fe2+ [periplasm]

79. iron (II) transport via ABC system, periplasmatic
   ATP [cytosol] + Fe2+ [periplasm] + H2O [cytosol] => ADP [cytosol] + Fe2+ [cytosol] + H+ [cytosol] + phosphate [cytosol]

80. Fe3+ diffusion extracellular to periplasm
   Fe3+ [extracellular space] <=> Fe3+ [periplasm]

81. iron (III) transport via ABC system, periplasmatic, EC 3.6.3.30
   ATP [cytosol] + Fe3+ [periplasm] + H2O [cytosol] => ADP [cytosol] + Fe3+ [cytosol] + H+ [cytosol] + phosphate [cytosol]

82. Formate diffusion extracellular to periplasm
   Formate [extracellular space] <=> Formate [periplasm]

83. formate transport via diffusion, periplasmatic
   Formate [periplasm] <=> Formate [cytosol]

84. D-Fructose diffusion extracellular to periplasm
   D-Fructose [extracellular space] <=> D-Fructose [periplasm]

85. D-fructose transport in via proton symport reversible, periplasmatic
   D-Fructose [periplasm] + H+ [periplasm] <=> D-Fructose [cytosol] + H+ [cytosol]

86. Fumarate diffusion extracellular to periplasm
   Fumarate [extracellular space] <=> Fumarate [periplasm]

87. fumarate irreversible transport via symport, periplasmatic
   Fumarate [periplasm] + H+ [periplasm] => Fumarate [cytosol] + H+ [cytosol]

88. galactitol diffusion extracellular to periplasm
   galactitol [extracellular space] <=> galactitol [periplasm]

89. Galactitol transport via PEP:Pyr PTS, periplasmatic
   galactitol [periplasm] + Phosphoenolpyruvate [cytosol] => Galactitol 1-phosphate [cytosol] + Pyruvate [cytosol]

90. Transport of Pyruvate Reversible via Proton Symport, periplasmatic
   H+ [periplasm] + Pyruvate [periplasm] <=> H+ [cytosol] + Pyruvate [cytosol]

91. galacturonate transport in via proton symport, periplasmatic
   D-Galacturonate [cytosol] + H+ [cytosol] <=> D-Galacturonate [periplasm] + H+ [periplasm]

92. D-Galacturonate diffusion extracellular to periplasm
   D-Galacturonate [extracellular space] <=> D-Galacturonate [periplasm]

93. D-Galactose diffusion extracellular to periplasm
   D-Galactose [extracellular space] <=> D-Galactose [periplasm]

94. D-galactose transport via ABC system, periplasmatic, EC 3.6.3.17
   ATP [cytosol] + D-Galactose [periplasm] + H2O [cytosol] => ADP [cytosol] + D-Galactose [cytosol] + H+ [cytosol] + phosphate [cytosol]

95. D-Galactose Transport via Proton Symport, periplasmatic
   D-Galactose [periplasm] + 2 H+ [periplasm] <=> D-Galactose [cytosol] + 2 H+ [cytosol]

96. D-Glucosamine diffusion extracellular to periplasm
   D-Glucosamine [extracellular space] <=> D-Glucosamine [periplasm]

97. glucosamine transport (proton symport), periplasmatic
   D-Glucosamine [periplasm] + H+ [periplasm] <=> D-Glucosamine [cytosol] + H+ [cytosol]

98. gamma-butyrobetaine diffusion extracellular to periplasm
   gamma-butyrobetaine [extracellular space] <=> gamma-butyrobetaine [periplasm]

99. gbbtn[c] ABC transport, periplasmatic
   ATP [cytosol] + gamma-butyrobetaine [periplasm] + H2O [cytosol] => ADP [cytosol] + gamma-butyrobetaine [cytosol] + H+ [cytosol] + phosphate [cytosol]

100. glycolaldehyde diffusion extracellular to periplasm
   glycolaldehyde [extracellular space] <=> glycolaldehyde [periplasm]

101. Glycoaldehydye reversible transport, periplasmatic
   glycolaldehyde [periplasm] <=> glycolaldehyde [cytosol]

102. D-glucuronate diffusion extracellular to periplasm
   D-glucuronate [extracellular space] <=> D-glucuronate [periplasm]

103. glucuronate transport in via proton symport, periplasmatic
   D-glucuronate [periplasm] + H+ [periplasm] <=> D-glucuronate [cytosol] + H+ [cytosol]

104. D-glucose diffusion extracellular to periplasm
   D-glucose [extracellular space] <=> D-glucose [periplasm]

105. D-glucose transport via ABC system, periplasmatic, EC 3.6.3.17
   ATP [cytosol] + D-glucose [periplasm] + H2O [cytosol] => ADP [cytosol] + D-glucose [cytosol] + H+ [cytosol] + phosphate [cytosol]

106. D-glucose transport in via proton symport, periplasmatic
   D-glucose [periplasm] + H+ [periplasm] => D-glucose [cytosol] + H+ [cytosol]

107. L-glutamate diffusion extracellular to periplasm
   L-glutamate [extracellular space] <=> L-glutamate [periplasm]

108. L-glutamate transport via proton symport, reversible, periplasmatic
   L-glutamate [periplasm] + H+ [periplasm] <=> L-glutamate [cytosol] + H+ [cytosol]

109. Na+/glutamate symport (reversible), periplasmatic
   L-glutamate [periplasm] + Sodium [periplasm] <=> L-glutamate [cytosol] + Sodium [cytosol]

110. glycine betaine diffusion extracellular to periplasm
   glycine betaine [extracellular space] <=> glycine betaine [periplasm]

111. Glycine betaine transport via ABC system, periplasmatic
   ATP [cytosol] + glycine betaine [periplasm] + H2O [cytosol] => ADP [cytosol] + glycine betaine [cytosol] + H+ [cytosol] + phosphate [cytosol]

112. Glycerol diffusion extracellular to periplasm
   Glycerol [extracellular space] <=> Glycerol [periplasm]

113. Glycerol Transport via Channel, periplasmatic
   Glycerol [cytosol] <=> Glycerol [periplasm]

114. glycogen, structure 2 (glycogenin-1,6-{7[1,4-Glc], 4[1,4-Glc]}) diffusion extracellular to periplasm
   glycogen, structure 2 (glycogenin-1,6-{7[1,4-Glc], 4[1,4-Glc]}) [extracellular space] <=> glycogen, structure 2 (glycogenin-1,6-{7[1,4-Glc], 4[1,4-Glc]}) [periplasm]

115. glycogen, structure 4 (glycogenin-1,6-{2[1,4-Glc], [1,4-Glc]}) diffusion extracellular to periplasm
   glycogen, structure 4 (glycogenin-1,6-{2[1,4-Glc], [1,4-Glc]}) [extracellular space] <=> glycogen, structure 4 (glycogenin-1,6-{2[1,4-Glc], [1,4-Glc]}) [periplasm]

116. glycogen, structure 5 (glycogenin-2[1,4-Glc]) diffusion extracellular to periplasm
   glycogen, structure 5 (glycogenin-2[1,4-Glc]) [extracellular space] <=> glycogen, structure 5 (glycogenin-2[1,4-Glc]) [periplasm]

117. GlcNAc-alpha-1,4-Core 1 diffusion extracellular to periplasm
   GlcNAc-alpha-1,4-Core 1 [extracellular space] <=> GlcNAc-alpha-1,4-Core 1 [periplasm]

118. GlcNAc-alpha-1,4-Core 2 diffusion extracellular to periplasm
   GlcNAc-alpha-1,4-Core 2 [extracellular space] <=> GlcNAc-alpha-1,4-Core 2 [periplasm]

119. Oxidized glutathione diffusion extracellular to periplasm
   Oxidized glutathione [extracellular space] <=> Oxidized glutathione [periplasm]

120. oxidized glutathione irreversible uniport, periplasmatic
   Oxidized glutathione [periplasm] => Oxidized glutathione [cytosol]

121. Water diffusion extracellular to periplasm
   H2O [extracellular space] <=> H2O [periplasm]

122. H2O Transport via Diffusion, periplasmatic
   H2O [periplasm] <=> H2O [cytosol]

123. Hydrogen sulfide diffusion extracellular to periplasm
   Hydrogen sulfide [extracellular space] <=> Hydrogen sulfide [periplasm]

124. h2s transport (diffusion), periplasmatic
   Hydrogen sulfide [periplasm] <=> Hydrogen sulfide [cytosol]

125. hydrogen transport, periplasmatic
   Hydrogen [cytosol] <=> Hydrogen [periplasm]

126. Hydrogen diffusion extracellular to periplasm
   Hydrogen [extracellular space] <=> Hydrogen [periplasm]

127. Mercury (Hg+2) ABC transporter, periplasmatic
   ATP [cytosol] + H2O [cytosol] + Hg2+ [cytosol] => ADP [cytosol] + H+ [cytosol] + Hg2+ [periplasm] + phosphate [cytosol]

128. Hg2+ diffusion extracellular to periplasm
   Hg2+ [extracellular space] <=> Hg2+ [periplasm]

129. proton diffusion extracellular to periplasm
   H+ [extracellular space] <=> H+ [periplasm]

130. Chicory inulin, 30 monosaccharide units (29 fru, 1 glc) on average diffusion extracellular to periplasm
   Chicory inulin [extracellular space] <=> Chicory inulin [periplasm]

131. Isobutyrate, 2-Methylpropanoate diffusion extracellular to periplasm
   Isobutyrate, 2-Methylpropanoate [extracellular space] <=> Isobutyrate, 2-Methylpropanoate [periplasm]

132. Isobutyrate transport via proton symport, periplasmatic
   H+ [periplasm] + Isobutyrate, 2-Methylpropanoate [periplasm] <=> H+ [cytosol] + Isobutyrate, 2-Methylpropanoate [cytosol]

133. Isocaproate diffusion extracellular to periplasm
   Isocaproate [extracellular space] <=> Isocaproate [periplasm]

134. Isocaproate transport via proton symport, periplasmatic
   H+ [periplasm] + Isocaproate [periplasm] <=> H+ [cytosol] + Isocaproate [cytosol]

135. Isovalerate, 3-Methylbutanoate diffusion extracellular to periplasm
   Isovalerate, 3-Methylbutanoate [extracellular space] <=> Isovalerate, 3-Methylbutanoate [periplasm]

136. Isovalerate transport via proton symport, periplasmatic
   H+ [periplasm] + Isovalerate, 3-Methylbutanoate [periplasm] <=> H+ [cytosol] + Isovalerate, 3-Methylbutanoate [cytosol]

137. Kestopentaose (4 fru, 1 glc inulin-type fructo-oligosaccharide) diffusion extracellular to periplasm
   Kestopentaose (4 fru, 1 glc inulin-type fructo-oligosaccharide) [extracellular space] <=> Kestopentaose (4 fru, 1 glc inulin-type fructo-oligosaccharide) [periplasm]

138. Kestotetraose (3 fru, 1 glc inulin-type fructo-oligosaccharide) diffusion extracellular to periplasm
   Kestotetraose (3 fru, 1 glc inulin-type fructo-oligosaccharide) [extracellular space] <=> Kestotetraose (3 fru, 1 glc inulin-type fructo-oligosaccharide) [periplasm]

139. Kestose (2 fru, 1 glc inulin-type fructo-oligosaccharide) diffusion extracellular to periplasm
   Kestose (2 fru, 1 glc inulin-type fructo-oligosaccharide) [extracellular space] <=> Kestose (2 fru, 1 glc inulin-type fructo-oligosaccharide) [periplasm]

140. potassium diffusion extracellular to periplasm
   potassium [extracellular space] <=> potassium [periplasm]

141. potassium transport via uniport reversible (facilitated diffusion), periplasmatic
   potassium [periplasm] <=> potassium [cytosol]

142. potassium proton antiporter irreversible, periplasmatic
   H+ [periplasm] + potassium [cytosol] => H+ [cytosol] + potassium [periplasm]

143. D-lactate diffusion extracellular to periplasm
   D-lactate [extracellular space] <=> D-lactate [periplasm]

144. D-Lactate Transport via Proton Symport, periplasmatic
   H+ [periplasm] + D-lactate [periplasm] <=> H+ [cytosol] + D-lactate [cytosol]

145. L-lactate diffusion extracellular to periplasm
   L-lactate [extracellular space] <=> L-lactate [periplasm]

146. L-Lactate Reversible Transport via Proton Symport, periplasmatic
   H+ [periplasm] + L-lactate [periplasm] <=> H+ [cytosol] + L-lactate [cytosol]

147. Lactose diffusion extracellular to periplasm
   Lactose [extracellular space] <=> Lactose [periplasm]

148. lactose transport via ABC system (import), periplasmatic
   ATP [cytosol] + H2O [cytosol] + Lactose [periplasm] => ADP [cytosol] + H+ [cytosol] + Lactose [cytosol] + phosphate [cytosol]

149. L-leucine diffusion extracellular to periplasm
   L-leucine [extracellular space] <=> L-leucine [periplasm]

150. L-leucine reversible transport via proton symport, periplasmatic
   H+ [periplasm] + L-leucine [periplasm] <=> H+ [cytosol] + L-leucine [cytosol]

151. maltotriose diffusion extracellular to periplasm
   maltotriose [extracellular space] <=> maltotriose [periplasm]

152. Maltotriose transport via ABC system, periplasmatic, EC 3.6.3
   ATP [cytosol] + H2O [cytosol] + maltotriose [periplasm] => ADP [cytosol] + H+ [cytosol] + maltotriose [cytosol] + phosphate [cytosol]

153. Maltose diffusion extracellular to periplasm
   Maltose [extracellular space] <=> Maltose [periplasm]

154. maltose transport via ABC system, periplasmatic, EC 3.6.3.19
   ATP [cytosol] + H2O [cytosol] + Maltose [periplasm] => ADP [cytosol] + H+ [cytosol] + Maltose [cytosol] + phosphate [cytosol]

155. mannotriose (beta-1,4) diffusion extracellular to periplasm
   mannotriose (beta-1,4) [extracellular space] <=> mannotriose (beta-1,4) [periplasm]

156. mannotriose transport via ABC transporter, periplasmatic
   ATP [cytosol] + H2O [cytosol] + mannotriose (beta-1,4) [periplasm] => ADP [cytosol] + H+ [cytosol] + mannotriose (beta-1,4) [cytosol] + phosphate [cytosol]

157. D-Mannose diffusion extracellular to periplasm
   D-Mannose [extracellular space] <=> D-Mannose [periplasm]

158. mannose transport via ABC transporter, periplasmatic
   ATP [cytosol] + H2O [cytosol] + D-Mannose [periplasm] => ADP [cytosol] + H+ [cytosol] + D-Mannose [cytosol] + phosphate [cytosol]

159. Melibiose diffusion extracellular to periplasm
   Melibiose [extracellular space] <=> Melibiose [periplasm]

160. melibiose transport via ABC system (import), periplasmatic
   ATP [cytosol] + H2O [cytosol] + Melibiose [periplasm] => ADP [cytosol] + H+ [cytosol] + Melibiose [cytosol] + phosphate [cytosol]

161. L-methionine diffusion extracellular to periplasm
   L-methionine [extracellular space] <=> L-methionine [periplasm]

162. magnesium diffusion extracellular to periplasm
   magnesium [extracellular space] <=> magnesium [periplasm]

163. magnesium transport via ABC system, periplasmatic
   ATP [cytosol] + H2O [cytosol] + magnesium [periplasm] => ADP [cytosol] + H+ [cytosol] + magnesium [cytosol] + phosphate [cytosol]

164. magnesium transport in/out via permease (no H+), periplasmatic
   magnesium [cytosol] <=> magnesium [periplasm]

165. Menaquinone Secretion/ Uptake (Menaquinone 8), periplasmatic
   Menaquinone 8 [cytosol] <=> Menaquinone 8 [periplasm]

166. Menaquinone 8 diffusion extracellular to periplasm
   Menaquinone 8 [extracellular space] <=> Menaquinone 8 [periplasm]

167. Mn2+ diffusion extracellular to periplasm
   Mn2+ [extracellular space] <=> Mn2+ [periplasm]

168. manganese transport in via proton symport, periplasmatic
   H+ [periplasm] + Mn2+ [periplasm] => H+ [cytosol] + Mn2+ [cytosol]

169. Menaquinone 7 secretion, periplasmatic
   Menaquinone 7 [cytosol] => Menaquinone 7 [periplasm]

170. Menaquinone 7 diffusion extracellular to periplasm
   Menaquinone 7 [extracellular space] <=> Menaquinone 7 [periplasm]

171. Sodium diffusion extracellular to periplasm
   Sodium [extracellular space] <=> Sodium [periplasm]

172. Sodium Proton Antiporter (H:Na Is 1:1), periplasmatic
   H+ [periplasm] + Sodium [cytosol] <=> H+ [cytosol] + Sodium [periplasm]

173. Transport of Ammonium ion, periplasmatic
   Ammonium [periplasm] <=> Ammonium [cytosol]

174. Ammonium diffusion extracellular to periplasm
   Ammonium [extracellular space] <=> Ammonium [periplasm]

175. O2 transport in via diffusion, periplasmatic
   O2 [periplasm] => O2 [cytosol]

176. O2 diffusion extracellular to periplasm
   O2 [extracellular space] <=> O2 [periplasm]

177. Lead diffusion extracellular to periplasm
   Lead [extracellular space] <=> Lead [periplasm]

178. Lead (Pb+2) ABC transporter, periplasmatic
   ATP [cytosol] + H2O [cytosol] + Lead [cytosol] => ADP [cytosol] + H+ [cytosol] + Lead [periplasm] + phosphate [cytosol]

179. Protoheme diffusion extracellular to periplasm
   Protoheme [extracellular space] <=> Protoheme [periplasm]

180. Heme transport via ABC system, periplasmatic
   ATP [cytosol] + H2O [cytosol] + Protoheme [periplasm] => ADP [cytosol] + H+ [cytosol] + Protoheme [cytosol] + phosphate [cytosol]

181. phosphate transport via ABC system, periplasmatic
   ATP [cytosol] + H2O [cytosol] + phosphate [periplasm] => ADP [cytosol] + H+ [cytosol] + 2 phosphate [cytosol]

182. PIt6b irreversible, periplasmatic
   H+ [periplasm] + phosphate [periplasm] => H+ [cytosol] + phosphate [cytosol]

183. PIt7ir, periplasmatic
   3 Sodium [periplasm] + phosphate [periplasm] => 3 Sodium [cytosol] + phosphate [cytosol]

184. hydrogenphosphate diffusion extracellular to periplasm
   phosphate [extracellular space] <=> phosphate [periplasm]

185. Propionate transport via proton symport reversible, periplasmatic
   H+ [cytosol] + Propionate [cytosol] <=> H+ [periplasm] + Propionate [periplasm]

186. propionate diffusion extracellular to periplasm
   Propionate [extracellular space] <=> Propionate [periplasm]

187. Diphosphate export via proton symport, periplasmatic
   H+ [cytosol] + Diphosphate [cytosol] => H+ [periplasm] + Diphosphate [periplasm]

188. Diphosphate diffusion extracellular to periplasm
   Diphosphate [extracellular space] <=> Diphosphate [periplasm]

189. L-proline diffusion extracellular to periplasm
   L-proline [extracellular space] <=> L-proline [periplasm]

190. L-proline transport via ABC system, periplasmatic
   ATP [cytosol] + H2O [cytosol] + L-proline [periplasm] => ADP [cytosol] + H+ [cytosol] + phosphate [cytosol] + L-proline [cytosol]

191. Putrescine diffusion extracellular to periplasm
   Putrescine [extracellular space] <=> Putrescine [periplasm]

192. Putrescine-ABC transport, periplasmatic, EC 3.6.3.31
   ATP [cytosol] + H2O [cytosol] + Putrescine [periplasm] => ADP [cytosol] + H+ [cytosol] + phosphate [cytosol] + Putrescine [cytosol]

193. pyruvate diffusion extracellular to periplasm
   Pyruvate [extracellular space] <=> Pyruvate [periplasm]

194. Raffinose diffusion extracellular to periplasm
   Raffinose [extracellular space] <=> Raffinose [periplasm]

195. raffinose transport via ABC system (import), periplasmatic
   ATP [cytosol] + H2O [cytosol] + Raffinose [periplasm] => ADP [cytosol] + H+ [cytosol] + phosphate [cytosol] + Raffinose [cytosol]

196. Riboflavin diffusion extracellular to periplasm
   Riboflavin [extracellular space] <=> Riboflavin [periplasm]

197. riboflavin transport in via proton symport reversible, periplasmatic
   H+ [periplasm] + Riboflavin [periplasm] <=> H+ [cytosol] + Riboflavin [cytosol]

198. L-Rhamnose diffusion extracellular to periplasm
   L-Rhamnose [extracellular space] <=> L-Rhamnose [periplasm]

199. L-rhamnose transport via proton symport, periplasmatic
   H+ [periplasm] + L-Rhamnose [periplasm] <=> H+ [cytosol] + L-Rhamnose [cytosol]

200. L-serine diffusion extracellular to periplasm
   L-serine [extracellular space] <=> L-serine [periplasm]

201. L-serine reversible transport via proton symport, periplasmatic
   H+ [periplasm] + L-serine [periplasm] <=> H+ [cytosol] + L-serine [cytosol]

202. protein-linked serine or threonine residue (O-glycosylation site) diffusion extracellular to periplasm
   protein-linked serine or threonine residue (O-glycosylation site) [extracellular space] <=> protein-linked serine or threonine residue (O-glycosylation site) [periplasm]

203. sulfate diffusion extracellular to periplasm
   sulfate [extracellular space] <=> sulfate [periplasm]

204. sulfate transport in via proton symport, periplasmatic
   H+ [periplasm] + sulfate [periplasm] <=> H+ [cytosol] + sulfate [cytosol]

205. Spermidine diffusion extracellular to periplasm
   Spermidine [extracellular space] <=> Spermidine [periplasm]

206. spermidine transport via ABC system, periplasmatic, EC 3.6.3.31
   ATP [cytosol] + H2O [cytosol] + Spermidine [periplasm] => ADP [cytosol] + H+ [cytosol] + phosphate [cytosol] + Spermidine [cytosol]

207. sialyl-Tn antigen diffusion extracellular to periplasm
   sialyl-Tn antigen [extracellular space] <=> sialyl-Tn antigen [periplasm]

208. Stachyose diffusion extracellular to periplasm
   Stachyose [extracellular space] <=> Stachyose [periplasm]

209. stachyose transport via ABC system (import), periplasmatic
   ATP [cytosol] + H2O [cytosol] + Stachyose [periplasm] => ADP [cytosol] + H+ [cytosol] + phosphate [cytosol] + Stachyose [cytosol]

210. sialyl-T antigen diffusion extracellular to periplasm
   sialyl-T antigen [extracellular space] <=> sialyl-T antigen [periplasm]

211. Succinate diffusion extracellular to periplasm
   Succinate [extracellular space] <=> Succinate [periplasm]

212. succinate transport via proton symport, periplasmatic
   H+ [periplasm] + Succinate [periplasm] <=> H+ [cytosol] + Succinate [cytosol]

213. Sucrose diffusion extracellular to periplasm
   Sucrose [extracellular space] <=> Sucrose [periplasm]

214. sucrose transport in via proton symport, periplasmatic
   H+ [periplasm] + Sucrose [periplasm] => H+ [cytosol] + Sucrose [cytosol]

215. Tn antigen diffusion extracellular to periplasm
   Tn antigen [extracellular space] <=> Tn antigen [periplasm]

216. thiosulfate(2-) diffusion extracellular to periplasm
   thiosulfate(2-) [extracellular space] <=> thiosulfate(2-) [periplasm]

217. thiosulfate transport via ABC system, periplasmatic, EC 3.6.3.25
   ATP [cytosol] + H2O [cytosol] + thiosulfate(2-) [periplasm] => ADP [cytosol] + H+ [cytosol] + phosphate [cytosol] + thiosulfate(2-) [cytosol]

218. tetradecanoate (n-C14:0) diffusion extracellular to periplasm
   tetradecanoate (n-C14:0) [extracellular space] <=> tetradecanoate (n-C14:0) [periplasm]

219. Tetradecanoate transport via proton symport, periplasmatic
   H+ [periplasm] + tetradecanoate (n-C14:0) [periplasm] => H+ [cytosol] + tetradecanoate (n-C14:0) [cytosol]

220. Tyr-194 of apo-glycogenin protein (primer for glycogen synthesis) diffusion extracellular to periplasm
   Tyr-194 of apo-glycogenin protein (primer for glycogen synthesis) [extracellular space] <=> Tyr-194 of apo-glycogenin protein (primer for glycogen synthesis) [periplasm]

221. T antigen (core 1) diffusion extracellular to periplasm
   T antigen (core 1) [extracellular space] <=> T antigen (core 1) [periplasm]

222. Urea diffusion extracellular to periplasm
   Urea [extracellular space] <=> Urea [periplasm]

223. L-valine diffusion extracellular to periplasm
   L-valine [extracellular space] <=> L-valine [periplasm]

224. L-valine reversible transport via proton symport, periplasmatic
   H+ [periplasm] + L-valine [periplasm] <=> H+ [cytosol] + L-valine [cytosol]

225. Xanthine diffusion extracellular to periplasm
   Xanthine [extracellular space] <=> Xanthine [periplasm]

226. xanthine transport in via proton symport, periplasmatic
   H+ [periplasm] + Xanthine [periplasm] => H+ [cytosol] + Xanthine [cytosol]

227. xanthosine diffusion extracellular to periplasm
   xanthosine [extracellular space] <=> xanthosine [periplasm]

228. Xanthosine transport via proton symport (periplasm), periplasmatic
   H+ [periplasm] + xanthosine [periplasm] <=> H+ [cytosol] + xanthosine [cytosol]

229. Xylooligosaccharide, xylotetraose diffusion extracellular to periplasm
   Xylooligosaccharide, xylotetraose [extracellular space] <=> Xylooligosaccharide, xylotetraose [periplasm]

230. Xylotetraose transport via ABC system, periplasmatic
   ATP [cytosol] + H2O [cytosol] + Xylooligosaccharide, xylotetraose [periplasm] => ADP [cytosol] + H+ [cytosol] + phosphate [cytosol] + Xylooligosaccharide, xylotetraose [cytosol]

231. aldehydo-D-xylose diffusion extracellular to periplasm
   aldehydo-D-xylose [extracellular space] <=> aldehydo-D-xylose [periplasm]

232. D-xylose transport via ABC system, periplasmatic
   ATP [cytosol] + H2O [cytosol] + aldehydo-D-xylose [periplasm] => ADP [cytosol] + H+ [cytosol] + phosphate [cytosol] + aldehydo-D-xylose [cytosol]

233. D-Xylose Reversible Transport, periplasmatic
   aldehydo-D-xylose [periplasm] <=> aldehydo-D-xylose [cytosol]

234. Zinc diffusion extracellular to periplasm
   Zinc [extracellular space] <=> Zinc [periplasm]

235. zinc transport via ABC system, periplasmatic, EC 3.6.3.5
   ATP [cytosol] + H2O [cytosol] + Zinc [periplasm] => ADP [cytosol] + H+ [cytosol] + phosphate [cytosol] + Zinc [cytosol]